pentose phosphate pathway (non-oxidative branch) II in an organism or community that the file does not name
Subsystem of EL (cumbof/muODE), a genome-scale metabolic model of an organism or community that the file does not name. It holds 6 reactions and 1 gene.

- PPi + D-fructose-6-phosphate => H+ + Phosphate + D-fructose-1,6-bisphosphate in the cytosol. diphosphate:D-fructose-6-phosphate 1-phosphotransferase (EC 2.7.1.90), encoded by CP001726_1_2731. KEGG R00764; MetaNetX MNXR106672.
- D-fructose-1,6-bisphosphate <=> Glycerone-phosphate + Glyceraldehyde3-phosphate in the cytosol. D-fructose-1,6-bisphosphate D-glyceraldehyde-3-phosphate-lyase (glycerone-phosphate-forming) (EC 4.1.2.13), no gene assigned. KEGG R01068; MetaNetX MNXR99459.
- Sedoheptulose 1,7-bisphosphate <=> Glycerone-phosphate + D-Erythrose4-phosphate in the cytosol. Sedoheptulose 1,7-bisphosphate D-glyceraldehyde-3-phosphate-lyase (EC 4.1.2.13), no gene assigned. KEGG R01829; MetaNetX MNXR99461.
- D-fructose-1-phosphate <=> Glycerone-phosphate + D-Glyceraldehyde in the cytosol. D-Fructose 1-phosphate D-glyceraldehyde-3-phosphate-lyase (EC 4.1.2.13), no gene assigned. KEGG R02568; MetaNetX MNXR99460.
- 1,6-di-O-phosphonato-beta-D-fructofuranose <=> Glycerone-phosphate + Glyceraldehyde3-phosphate in the cytosol. beta-D-fructose-1,6-bisphosphate D-glyceraldehyde-3-phosphate-lyase (glycerone-phosphate-forming) (EC 4.1.2.13), no gene assigned.
- PPi + 6-O-phosphonato-beta-D-fructofuranose => H+ + Phosphate + 1,6-di-O-phosphonato-beta-D-fructofuranose in the cytosol. diphosphate:beta-D-fructose-6-phosphate 1-phosphotransferase (EC 2.7.1.90), encoded by CP001726_1_2731.